AGORA2 Salmonella enterica subsp enterica serovar Newport str CVM 19593: Aminosugar metabolism
Organism: Salmonella enterica subsp enterica serovar Newport str CVM 19593
21 reactions and 35 genes.

1. N-Acetylneuraminate lyase, EC 4.1.3.3
   N-acetylneuraminate -> N-acetyl-D-mannosamine + Pyruvate  (cytosol)
   Genes: (SEEN593_RS40900 or WP_001029665.1) or (WP_001029665.1 or SEEN593_RS40900)
   Rhea 23299; KEGG R01811; MetaNetX MNXR95296

2. N-Acetyl-D-Mannosamine Kinase, EC 2.7.1.60
   N-acetyl-D-mannosamine + ATP -> N-acetyl-D-mannosamine 6-phosphate(2-) + ADP + proton  (cytosol)
   Genes: WP_000208970.1 or SEEN593_RS40915
   Rhea 25256; KEGG R02705; MetaNetX MNXR95805

3. N-acetylmannosamine 6-phosphate epimerase, EC 5.1.3.9
   N-acetyl-D-mannosamine 6-phosphate(2-) <-> N-acetyl-D-glucosamine 6-phosphate(2-)  (cytosol)
   Genes: SEEN593_RS24665 or SEEN593_RS40910 or WP_001669267.1 or WP_000054441.1
   MetaNetX MNXR81674

4. Phosphoacetylglucosamine Mutase, EC 5.4.2.3
   N-acetyl-D-glucosamine 6-phosphate(2-) <-> N-Acetyl-D-glucosamine 1-phosphate  (cytosol)
   Genes: SEEN593_RS26230 or WP_000816454.1
   MetaNetX MNXR95250

5. UDP-N-Acetylglucosamine Diphosphorylase, EC 2.7.7.23
   N-Acetyl-D-glucosamine 1-phosphate + proton + UTP -> Diphosphate + UDP-N-acetyl-alpha-D-glucosamine(2-)  (cytosol)
   Genes: 858311.3.1931_5_4.peg
   MetaNetX MNXR105033

6. UDP-N-acetylglucosamine 2-epimerase, EC 5.1.3.14
   UDP-N-acetyl-alpha-D-glucosamine(2-) <-> UDP-N-acetyl-D-mannosamine  (cytosol)
   Genes: WP_000866685.1 or SEEN593_RS37000
   MetaNetX MNXR55976

7. UDP-N-acetyl-D-mannosamine oxidoreductase, EC 1.1.1.336
   Water + 2 Nicotinamide adenine dinucleotide + UDP-N-acetyl-D-mannosamine -> 3 proton + 2 Nicotinamide adenine dinucleotide - reduced + UDP-N-acetyl-D-mannosaminouronate  (cytosol)
   Genes: WP_000011225.1 or SEEN593_RS36995
   MetaNetX MNXR55975

8. UDP-N-acetyl-D-glucosamine 2-epimerase (Hydrolysis), EC 3.2.1.183, 5.1.3.14, 5.1.3.7
   Water + UDP-N-acetyl-alpha-D-glucosamine(2-) <-> N-acetyl-D-mannosamine + proton + UDP  (cytosol)
   Genes: SEEN593_RS37000 or WP_000866685.1
   KEGG R00414; MetaNetX MNXR105025

9. N-Acetyl-D-mannosamine 6-phosphate hydrolase
   N-acetyl-D-mannosamine + hydrogenphosphate <-> N-acetyl-D-mannosamine 6-phosphate(2-) + Water  (cytosol)
   Genes: WP_000840121.1

10. UDP-N-Acetylglucosamine 4-Epimerase, EC 5.1.3.7
   UDP-N-acetyl-alpha-D-glucosamine(2-) <-> UDP-N-acetyl-D-galactosamine(2-)  (cytosol)
   Genes: SEEN593_RS44070 or (SEEN593_RS44070 or WP_001265427.1)
   MetaNetX MNXR55978

11. UDP-N-acetylglucosamine acyltransferase, EC 2.3.1.129
   (R)-3-Hydroxytetradecanoyl-[acyl-carrier protein] + UDP-N-acetyl-alpha-D-glucosamine(2-) <-> acyl carrier protein + UDP-3-O-(3-hydroxytetradecanoyl)-N-acetylglucosamine  (cytosol)
   Genes: SEEN593_RS35050 or WP_000565950.1
   MetaNetX MNXR38095

12. UDP-N-acetylglucosamine 1-carboxyvinyltransferase (EC 2.5.1.7)
   Phosphoenolpyruvate + UDP-N-acetyl-alpha-D-glucosamine(2-) <-> hydrogenphosphate + UDP-N-acetyl-3-O-(1-carboxyvinyl)-D-glucosamine  (cytosol)
   Genes: SEEN593_RS41055 or WP_000357288.1
   MetaNetX MNXR55980

13. N-Acetylglucosamine-6-Phosphate Deacetylase, EC 3.5.1.25
   N-acetyl-D-glucosamine 6-phosphate(2-) + Water -> Acetate + D-Glucosamine 6-phosphate  (cytosol)
   Genes: WP_000271186.1 or SEEN593_RS40790
   Rhea 22939; KEGG R02059; MetaNetX MNXR95528

14. Glucosamine-6-Phosphate Deaminase, EC 3.5.99.6
   D-Glucosamine 6-phosphate + Water -> D-Fructose 6-phosphate + Ammonium  (cytosol)
   Genes: SEEN593_RS40795 or WP_001237059.1
   Rhea 12175; KEGG R00765; MetaNetX MNXR99905

15. Glutamine-Fructose-6-Phosphate Transaminase, EC 2.6.1.16
   D-Fructose 6-phosphate + L-glutamine -> D-Glucosamine 6-phosphate + L-glutamate  (cytosol)
   Genes: 858311.3.1775.peg or 858311.3.1932.peg or 858311.3.606.peg
   MetaNetX MNXR100107

16. Hexosaminidase, EC 3.2.1.52
   N,N-diacetylchitobiose + Water <-> 2 N-acetyl-D-glucosamine  (cytosol)
   Genes: WP_000529340.1
   MetaNetX MNXR5635

17. N-Acetylglucosamine Kinase, EC 2.7.1.59
   N-acetyl-D-glucosamine + ATP -> N-acetyl-D-glucosamine 6-phosphate(2-) + ADP + proton  (cytosol)
   Rhea 17420; KEGG R01201; MetaNetX MNXR95249

18. CDPglucose 4,6-hydro-lyase, EC 4.2.1.45
   CDPglucose -> CDP-4-dehydro-6-deoxy-D-glucose + Water  (cytosol)
   Genes: SEEN593_RS30405 or (SEEN593_RS29455 or WP_001115210.1)
   MetaNetX MNXR15051

19. UDPglucosamine 4-epimerase
   UDP-glucosamine <-> UDP-galactosamine  (cytosol)
   Genes: WP_001265427.1 or SEEN593_RS44070

20. Hexokinase (D-Glucosamine:ATP), EC 2.7.1.1, 2.7.1.8
   ATP + D-Glucosamine -> ADP + D-Glucosamine 6-phosphate + proton  (cytosol)
   Rhea 10951; KEGG R01961; MetaNetX MNXR100613

21. UDPgalactopyranose mutase, EC 5.4.99.9
   UDP-D-galactose(2-) -> UDP-D-galacto-1,4-furanose  (cytosol)
   Genes: WP_001521816.1 or SEEN593_RS30195
   MetaNetX MNXR55999